Cysteine and methionine metabolism in Lactobacillus amylovorus (strain GRL 1112)
Subsystem of Path2Models BMID000000141700, a genome-scale metabolic model of Lactobacillus amylovorus (strain GRL 1112). It holds 22 reactions and 22 genes.
The model assigns no subsystems; reactions are grouped by the KEGG pathway of their KEGG reaction, so a group may be only a fragment of its pathway. Arrows are two-way because the pipeline did not curate directions.

- ATP + L-aspartate(1-) <=> 4-phosphonato-L-aspartic acid(2-) + ADP in the intracellular. ATP:L-aspartate 4-phosphotransferase (EC 2.7.2.4), encoded by LA2_04465 or MetaCyc_GI0Z_923_MONOMER.
- H(+) + 4-phosphonato-L-aspartic acid(2-) + NADPH <=> L-aspartate 4-semialdehyde + NADP(+) + phosphate in the intracellular. L-Aspartate-4-semialdehyde:NADP+ oxidoreductase (phosphorylating) (EC 1.2.1.11), encoded by LA2_04500 or MetaCyc_GI0Z_930_MONOMER.
- H(+) + L-aspartate 4-semialdehyde + NADPH <=> L-homoserine zwitterion + NADP(+) in the intracellular. L-homoserine:NADP+ oxidoreductase (EC 1.1.1.3), no gene assigned.
- CoA + O-succinyl-L-homoserinate(1-) <=> L-homoserine zwitterion + succinyl-CoA(5-) in the intracellular. Succinyl-CoA:L-homoserine O-succinyltransferase (EC 2.3.1.46), encoded by LA2_06970.
- CoA + O-acetyl-L-homoserine zwitterion <=> acetyl-CoA(4-) + L-homoserine zwitterion in the intracellular. Acetyl-CoA:L-homoserine O-acetyltransferase (EC 2.3.1.31), no gene assigned.
- adenine + 5-S-methyl-5-thio-alpha-D-ribofuranose <=> 5'-S-methyl-5'-thioadenosine + H2O in the intracellular. Methylthioadenosine methylthioribohydrolase (EC 3.2.2.16, 3.2.2.9), encoded by LA2_04305.
- H2O + L-cystathionine dizwitterion <=> homocysteine zwitterion + NH4(+) + pyruvate in the intracellular. L-cystathionine L-homocysteine-lyase (deaminating; pyruvate-forming) (EC 4.4.1.8), encoded by LA2_03950 or MetaCyc_GI0Z_818_MONOMER.
- H(+) + S-adenosyl-L-homocysteine + L-methionine zwitterion <=> homocysteine zwitterion + S-adenosyl-L-methionine in the intracellular. S-Adenosyl-L-methionine:L-homocysteine S-methyltransferase (EC 2.1.1.-, 2.1.1.10), encoded by LA2_05260.
- H2O + ATP + L-methionine zwitterion <=> diphosphate(3-) + S-adenosyl-L-methionine + phosphate in the intracellular. ATP:L-methionine S-adenosyltransferase (EC 2.5.1.6), encoded by LA2_09140 or MetaCyc_GI0Z_1795_MONOMER.
- homocysteine zwitterion + (S)-4,5-dihydroxypentane-2,3-dione <=> S-(5-deoxy-D-ribos-5-yl)-L-homocysteine zwitterion in the intracellular. S-(5-deoxy-D-ribos-5-yl)-L-homocysteine homocysteine-lyase [(4S)-4,5-dihydroxypentan-2,3-dione-forming] (EC 4.4.1.21), encoded by LA2_05500 or MetaCyc_GI0Z_1117_MONOMER.
- adenine + S-(5-deoxy-D-ribos-5-yl)-L-homocysteine zwitterion <=> S-adenosyl-L-homocysteine + H2O in the intracellular. S-Adenosyl-L-homocysteine homocysteinylribohydrolase (EC 3.2.2.9), encoded by LA2_04305 or MetaCyc_GI0Z_891_MONOMER.
- L-methionine zwitterion + (6S)-5,6,7,8-tetrahydrofolate <=> homocysteine zwitterion + 5-methyltetrahydrofolate(2-) in the intracellular. 5-Methyltetrahydrofolate:L-homocysteine S-methyltransferase (EC 2.1.1.13, 2.1.1.14), encoded by LA2_05260 or MetaCyc_GI0Z_1116_MONOMER.
- homocysteine zwitterion + betaine <=> N,N-dimethylglycine zwitterion + L-methionine zwitterion in the intracellular. Trimethylaminoacetate:L-homosysteine S-methyltransferase (EC 2.1.1.5), encoded by LA2_05260.
- homocysteine zwitterion + 5-methyltetrahydropteroyltri-L-glutamate(4-) <=> tetrahydropteroyltri-L-glutamate(4-) + L-methionine zwitterion in the intracellular. 5-Methyltetrahydropteroyltri-L-glutamate:L-homocysteine S-methyltransferase (EC 2.1.1.14), encoded by LA2_05260 or MetaCyc_GI0Z_1116_MONOMER.
- O-acetyl-L-homoserine zwitterion + hydrogen sulfide <=> homocysteine zwitterion + acetate in the intracellular. O-acetyl-L-homoserine:hydrogen sulfide S-(3-amino-3-carboxypropyl)transferase (EC 2.5.1.49, 4.2.99.10, 4.2.99.8), encoded by MetaCyc_GI0Z_1116_MONOMER.
- H2O + L-cystine zwitterion <=> NH4(+) + pyruvate + 3-disulfanyl-L-alanine zwitterion in the intracellular. L-Cystine L-Cysteine-lyase (deaminating) (EC 4.4.1.1, 4.4.1.8), encoded by LA2_03950.
- H2O + L-cysteine zwitterion <=> H(+) + NH4(+) + pyruvate + hydrogen sulfide in the intracellular. L-Cysteine hydrogen-sulfide-lyase (deaminating; pyruvate-forming) (EC 4.1.99.1, 4.4.1.1, 4.4.1.8), encoded by LA2_03950.
- 2-aminoacrylic acid + H2O <=> L-serine in the intracellular. L-Serine hydro-lyase (EC 4.3.1.17), encoded by LA2_08035 or LA2_08040.
- H(+) + NADH(2-) + 3-mercaptopyruvate <=> NAD(+) + 3-Mercaptolactate in the intracellular. 3-Mercaptolactate:NAD+ oxidoreductase (EC 1.1.1.27), encoded by LA2_01445 or LA2_04745 or LA2_08490.
- 2-oxoglutarate + L-cysteate(1-) <=> 3-sulfonatopyruvate(2-) + L-glutamate in the intracellular. L-cysteate:2-oxoglutarate aminotransferase (EC 2.6.1.1), encoded by MetaCyc_GI0Z_568_MONOMER or MetaCyc_GI0Z_929_MONOMER.
- H(+) + succinate(2-) + L-cystathionine dizwitterion <=> L-cysteine zwitterion + O-succinyl-L-homoserinate(1-) in the intracellular. O-Succinyl-L-homoserine succinate-lyase (adding cysteine) (EC 2.5.1.48, 4.2.99.9), no gene assigned.
- S-methyl-5-thio-alpha-D-ribose 1-phosphate(2-) <=> S-methyl-5-thio-D-ribulose 1-phosphate(2-) in the intracellular. 5-Methylthio-5-deoxy-D-ribose-1-phosphate ketol-isomerase (EC 5.3.1.23), no gene assigned.

Genes: LA2_04465, MetaCyc_GI0Z_923_MONOMER, LA2_04500, MetaCyc_GI0Z_930_MONOMER, LA2_04305, LA2_03950, MetaCyc_GI0Z_818_MONOMER, LA2_09140, MetaCyc_GI0Z_1795_MONOMER, LA2_05260, LA2_05500, MetaCyc_GI0Z_1117_MONOMER, MetaCyc_GI0Z_891_MONOMER, LA2_08035, LA2_08040, LA2_01445, LA2_04745, LA2_08490, LA2_06970, MetaCyc_GI0Z_1116_MONOMER, MetaCyc_GI0Z_568_MONOMER, MetaCyc_GI0Z_929_MONOMER